Pantoea.dispersa_8_model (LanCong07/maize): Transport of unknown mechanism
Organism: Pantoea dispersa
3 reactions.
The model file names no subsystems; reactions are grouped by the subsystem or pathway that their identifiers have in BiGG, VMH, KEGG or MetaCyc, so a group may be only a fragment of its pathway.

Boundary reactions, cytosol, leaves the system: Phosphate.
Boundary reactions, extracellular space, both ways: Succinate; Thiamin.